Metabolic pathways - Fragilariopsis cylindrus (part 1 of 7)
KEGG pathway fcy01100
Organism: Fragilariopsis cylindrus (Eukaryotes > Protists > Stramenopiles > Diatoms)
The steps and any description are KEGG's general ones. This genome's genes are matched to them by orthology.
Only part of this genome's gene assignments is listed here.
Class: Pathway map

[beta-Oxidation (module M00087, complete in this genome)]
1) Palmitoyl-CoA <=> trans-Hexadec-2-enoyl-CoA. Palmitoyl-CoA + FAD <=> trans-Hexadec-2-enoyl-CoA + FADH2 (R01279, EC 1.3.3.6). Catalysed by acyl-CoA oxidase: ACOX1 (FRACYDRAFT_210789).
2) trans-Hexadec-2-enoyl-CoA <=> (S)-3-Hydroxyhexadecanoyl-CoA. (S)-3-Hydroxyhexadecanoyl-CoA <=> trans-Hexadec-2-enoyl-CoA + H2O (R04738, EC 4.2.1.17). Catalysed by enoyl-CoA hydratase / long-chain 3-hydroxyacyl-CoA dehydrogenase: ECH_HADH2 (FRACYDRAFT_183437).
3) (S)-3-Hydroxyhexadecanoyl-CoA <=> 3-Oxopalmitoyl-CoA. (S)-3-Hydroxyhexadecanoyl-CoA + NAD+ <=> 3-Oxopalmitoyl-CoA + NADH + H+ (R04737, EC 1.1.1.211, 1.1.1.35). Catalysed by 3-hydroxyacyl-CoA dehydrogenase: HADH1 (FRACYDRAFT_270026); enoyl-CoA hydratase / long-chain 3-hydroxyacyl-CoA dehydrogenase: ECH_HADH2.
4) 3-Oxopalmitoyl-CoA <=> Tetradecanoyl-CoA + Acetyl-CoA. Tetradecanoyl-CoA + Acetyl-CoA <=> CoA + 3-Oxopalmitoyl-CoA (R03991, EC 2.3.1.16). Catalysed by acetyl-CoA acyltransferase 2: ACAT2 (FRACYDRAFT_268162); acetyl-CoA acyltransferase: FRACYDRAFT_207731; acetyl-CoA acyltransferase 1: FRACYDRAFT_207546.
5) Tetradecanoyl-CoA <=> trans-Tetradec-2-enoyl-CoA. Tetradecanoyl-CoA + FAD <=> trans-Tetradec-2-enoyl-CoA + FADH2 (R03990, EC 1.3.3.6). Catalysed by acyl-CoA oxidase: ACOX1.
6) trans-Tetradec-2-enoyl-CoA <=> (S)-3-Hydroxytetradecanoyl-CoA. (S)-3-Hydroxytetradecanoyl-CoA <=> trans-Tetradec-2-enoyl-CoA + H2O (R04740, EC 4.2.1.17). Catalysed by enoyl-CoA hydratase / long-chain 3-hydroxyacyl-CoA dehydrogenase: ECH_HADH2.
7) (S)-3-Hydroxytetradecanoyl-CoA <=> 3-Oxotetradecanoyl-CoA. (S)-3-Hydroxytetradecanoyl-CoA + NAD+ <=> 3-Oxotetradecanoyl-CoA + NADH (R04739, EC 1.1.1.211, 1.1.1.35). Catalysed by 3-hydroxyacyl-CoA dehydrogenase: HADH1; enoyl-CoA hydratase / long-chain 3-hydroxyacyl-CoA dehydrogenase: ECH_HADH2.
8) 3-Oxotetradecanoyl-CoA <=> Lauroyl-CoA + Acetyl-CoA. Lauroyl-CoA + Acetyl-CoA <=> CoA + 3-Oxotetradecanoyl-CoA (R03858, EC 2.3.1.16). Catalysed by acetyl-CoA acyltransferase 2: ACAT2; acetyl-CoA acyltransferase: FRACYDRAFT_207731; acetyl-CoA acyltransferase 1: FRACYDRAFT_207546.
9) Lauroyl-CoA <=> 2-trans-Dodecenoyl-CoA. Lauroyl-CoA + FAD <=> 2-trans-Dodecenoyl-CoA + FADH2 (R03857, EC 1.3.3.6). Catalysed by acyl-CoA oxidase: ACOX1.
10) 2-trans-Dodecenoyl-CoA <=> (S)-3-Hydroxydodecanoyl-CoA. (S)-3-Hydroxydodecanoyl-CoA <=> 2-trans-Dodecenoyl-CoA + H2O (R04170, EC 4.2.1.17). Catalysed by enoyl-CoA hydratase / long-chain 3-hydroxyacyl-CoA dehydrogenase: ECH_HADH2.
11) (S)-3-Hydroxydodecanoyl-CoA <=> 3-Oxododecanoyl-CoA. (S)-3-Hydroxydodecanoyl-CoA + NAD+ <=> 3-Oxododecanoyl-CoA + NADH + H+ (R04741, EC 1.1.1.211, 1.1.1.35). Catalysed by 3-hydroxyacyl-CoA dehydrogenase: HADH1; enoyl-CoA hydratase / long-chain 3-hydroxyacyl-CoA dehydrogenase: ECH_HADH2.
12) 3-Oxododecanoyl-CoA <=> Decanoyl-CoA + Acetyl-CoA. Decanoyl-CoA + Acetyl-CoA <=> CoA + 3-Oxododecanoyl-CoA (R04742, EC 2.3.1.16). Catalysed by acetyl-CoA acyltransferase 2: ACAT2; acetyl-CoA acyltransferase: FRACYDRAFT_207731; acetyl-CoA acyltransferase 1: FRACYDRAFT_207546.
13) Decanoyl-CoA <=> trans-Dec-2-enoyl-CoA. Decanoyl-CoA + FAD <=> trans-Dec-2-enoyl-CoA + FADH2 (R04754, EC 1.3.3.6). Catalysed by acyl-CoA oxidase: ACOX1.
14) trans-Dec-2-enoyl-CoA <=> (S)-Hydroxydecanoyl-CoA. (S)-Hydroxydecanoyl-CoA <=> trans-Dec-2-enoyl-CoA + H2O (R04744, EC 4.2.1.17). Catalysed by enoyl-CoA hydratase / long-chain 3-hydroxyacyl-CoA dehydrogenase: ECH_HADH2.
15) (S)-Hydroxydecanoyl-CoA <=> 3-Oxodecanoyl-CoA. (S)-Hydroxydecanoyl-CoA + NAD+ <=> 3-Oxodecanoyl-CoA + NADH + H+ (R04743, EC 1.1.1.211, 1.1.1.35). Catalysed by 3-hydroxyacyl-CoA dehydrogenase: HADH1; enoyl-CoA hydratase / long-chain 3-hydroxyacyl-CoA dehydrogenase: ECH_HADH2.
16) 3-Oxodecanoyl-CoA <=> Octanoyl-CoA + Acetyl-CoA. Octanoyl-CoA + Acetyl-CoA <=> CoA + 3-Oxodecanoyl-CoA (R03778, EC 2.3.1.16). Catalysed by acetyl-CoA acyltransferase 2: ACAT2; acetyl-CoA acyltransferase: FRACYDRAFT_207731; acetyl-CoA acyltransferase 1: FRACYDRAFT_207546.
17) Octanoyl-CoA <=> trans-Oct-2-enoyl-CoA. Octanoyl-CoA + FAD <=> trans-Oct-2-enoyl-CoA + FADH2 (R03777, EC 1.3.3.6). Catalysed by acyl-CoA oxidase: ACOX1.
18) trans-Oct-2-enoyl-CoA <=> (S)-3-Hydroxyoctanoyl-CoA. (S)-3-Hydroxyoctanoyl-CoA <=> trans-Oct-2-enoyl-CoA + H2O (R04746, EC 4.2.1.17). Catalysed by enoyl-CoA hydratase / long-chain 3-hydroxyacyl-CoA dehydrogenase: ECH_HADH2.
19) (S)-3-Hydroxyoctanoyl-CoA <=> 3-Oxooctanoyl-CoA. (S)-3-Hydroxyoctanoyl-CoA + NAD+ <=> 3-Oxooctanoyl-CoA + NADH + H+ (R04745, EC 1.1.1.211, 1.1.1.35). Catalysed by 3-hydroxyacyl-CoA dehydrogenase: HADH1; enoyl-CoA hydratase / long-chain 3-hydroxyacyl-CoA dehydrogenase: ECH_HADH2.
20) 3-Oxooctanoyl-CoA <=> Hexanoyl-CoA + Acetyl-CoA. Hexanoyl-CoA + Acetyl-CoA <=> CoA + 3-Oxooctanoyl-CoA (R04747, EC 2.3.1.16). Catalysed by acetyl-CoA acyltransferase 2: ACAT2; acetyl-CoA acyltransferase: FRACYDRAFT_207731; acetyl-CoA acyltransferase 1: FRACYDRAFT_207546.
21) Hexanoyl-CoA <=> trans-Hex-2-enoyl-CoA. Hexanoyl-CoA + FAD <=> trans-Hex-2-enoyl-CoA + FADH2 (R04751, EC 1.3.3.6, 1.3.8.1, 1.3.8.5). Catalysed by acyl-CoA oxidase: ACOX1; butyryl-CoA dehydrogenase: ACD1 (FRACYDRAFT_209569); short-chain 2-methylacyl-CoA dehydrogenase: ACD2 (FRACYDRAFT_187779).
22) trans-Hex-2-enoyl-CoA <=> (S)-Hydroxyhexanoyl-CoA. (S)-Hydroxyhexanoyl-CoA <=> trans-Hex-2-enoyl-CoA + H2O (R04749, EC 4.2.1.17). Catalysed by enoyl-CoA hydratase / long-chain 3-hydroxyacyl-CoA dehydrogenase: ECH_HADH2.
23) (S)-Hydroxyhexanoyl-CoA <=> 3-Oxohexanoyl-CoA. (S)-Hydroxyhexanoyl-CoA + NAD+ <=> 3-Oxohexanoyl-CoA + NADH + H+ (R04748, EC 1.1.1.211, 1.1.1.35). Catalysed by 3-hydroxyacyl-CoA dehydrogenase: HADH1; enoyl-CoA hydratase / long-chain 3-hydroxyacyl-CoA dehydrogenase: ECH_HADH2.
24) 3-Oxohexanoyl-CoA <=> Butanoyl-CoA + Acetyl-CoA. Acetyl-CoA + Butanoyl-CoA <=> CoA + 3-Oxohexanoyl-CoA (R01177, EC 2.3.1.16, 2.3.1.9). Catalysed by acetyl-CoA C-acetyltransferase: ACAT1 (FRACYDRAFT_274265); acetyl-CoA acyltransferase 2: ACAT2; acetyl-CoA acyltransferase: FRACYDRAFT_207731; acetyl-CoA acyltransferase 1: FRACYDRAFT_207546.
25) Butanoyl-CoA <=> Crotonoyl-CoA. Butanoyl-CoA + FAD <=> FADH2 + Crotonoyl-CoA (R01175, EC 1.3.3.6, 1.3.8.1). Catalysed by acyl-CoA oxidase: ACOX1; butyryl-CoA dehydrogenase: ACD1; short-chain 2-methylacyl-CoA dehydrogenase: ACD2.
26) Crotonoyl-CoA <=> (S)-3-Hydroxybutanoyl-CoA. (S)-3-Hydroxybutanoyl-CoA <=> Crotonoyl-CoA + H2O (R03026, EC 4.2.1.17). Catalysed by enoyl-CoA hydratase / long-chain 3-hydroxyacyl-CoA dehydrogenase: ECH_HADH2.
27) (S)-3-Hydroxybutanoyl-CoA <=> Acetoacetyl-CoA. (S)-3-Hydroxybutanoyl-CoA + NAD+ <=> Acetoacetyl-CoA + NADH + H+ (R01975, EC 1.1.1.35). Catalysed by 3-hydroxyacyl-CoA dehydrogenase: HADH1.
28) Acetoacetyl-CoA <=> Acetyl-CoA. 2 Acetyl-CoA <=> CoA + Acetoacetyl-CoA (R00238, EC 2.3.1.16, 2.3.1.9). Catalysed by acetyl-CoA C-acetyltransferase: ACAT1; acetyl-CoA acyltransferase 2: ACAT2; acetyl-CoA acyltransferase: FRACYDRAFT_207731; acetyl-CoA acyltransferase 1: FRACYDRAFT_207546.

[Fatty acid biosynthesis, elongation (module M00083, complete in this genome)]
1) Acetyl-[acyl-carrier protein] + Malonyl-[acyl-carrier protein] <=> Acetoacetyl-[acp]. Reaction R04355.
2) Acetoacetyl-[acp] <=> (3R)-3-Hydroxybutanoyl-[acyl-carrier protein]. (3R)-3-Hydroxybutanoyl-[acyl-carrier protein] + NADP+ <=> Acetoacetyl-[acp] + NADPH + H+ (R04533, EC 1.1.1.100). Catalysed by 3-oxoacyl-[acyl-carrier protein] reductase: FRACYDRAFT_188091.
3) (3R)-3-Hydroxybutanoyl-[acyl-carrier protein] <=> But-2-enoyl-[acyl-carrier protein]. (3R)-3-Hydroxybutanoyl-[acyl-carrier protein] <=> But-2-enoyl-[acyl-carrier protein] + H2O (R04428, EC 4.2.1.59). Catalysed by 3-hydroxyacyl-[acyl-carrier-protein] dehydratase: FabA/Z (FRACYDRAFT_232938).
4) But-2-enoyl-[acyl-carrier protein] <=> Butyryl-[acp]. Reaction R04429 or R04430.
5) Butyryl-[acp] + Malonyl-[acyl-carrier protein] <=> 3-Oxohexanoyl-[acp]. Reaction R04952.
6) 3-Oxohexanoyl-[acp] <=> (3R)-3-Hydroxyhexanoyl-[acyl-carrier protein]. (3R)-3-Hydroxyhexanoyl-[acyl-carrier protein] + NADP+ <=> 3-Oxohexanoyl-[acp] + NADPH + H+ (R04953, EC 1.1.1.100). Catalysed by 3-oxoacyl-[acyl-carrier protein] reductase: FRACYDRAFT_188091.
7) (3R)-3-Hydroxyhexanoyl-[acyl-carrier protein] <=> trans-Hex-2-enoyl-[acp]. (3R)-3-Hydroxyhexanoyl-[acyl-carrier protein] <=> trans-Hex-2-enoyl-[acp] + H2O (R04954, EC 4.2.1.59). Catalysed by 3-hydroxyacyl-[acyl-carrier-protein] dehydratase: FabA/Z.
8) trans-Hex-2-enoyl-[acp] <=> Hexanoyl-[acp]. Reaction R04955 or R04956.
9) Hexanoyl-[acp] + Malonyl-[acyl-carrier protein] <=> 3-Oxooctanoyl-[acp]. Reaction R04957.
10) 3-Oxooctanoyl-[acp] <=> (3R)-3-Hydroxyoctanoyl-[acyl-carrier protein]. (3R)-3-Hydroxyoctanoyl-[acyl-carrier protein] + NADP+ <=> 3-Oxooctanoyl-[acp] + NADPH + H+ (R04536, EC 1.1.1.100). Catalysed by 3-oxoacyl-[acyl-carrier protein] reductase: FRACYDRAFT_188091.
11) (3R)-3-Hydroxyoctanoyl-[acyl-carrier protein] <=> trans-Oct-2-enoyl-[acp]. (3R)-3-Hydroxyoctanoyl-[acyl-carrier protein] <=> trans-Oct-2-enoyl-[acp] + H2O (R04537, EC 4.2.1.59). Catalysed by 3-hydroxyacyl-[acyl-carrier-protein] dehydratase: FabA/Z.
12) trans-Oct-2-enoyl-[acp] <=> Octanoyl-[acp]. Reaction R04958 or R04959.
13) Octanoyl-[acp] + Malonyl-[acyl-carrier protein] <=> 3-Oxodecanoyl-[acp]. Reaction R04960.
14) 3-Oxodecanoyl-[acp] <=> (3R)-3-Hydroxydecanoyl-[acyl-carrier protein]. (3R)-3-Hydroxydecanoyl-[acyl-carrier protein] + NADP+ <=> 3-Oxodecanoyl-[acp] + NADPH (R04534, EC 1.1.1.100). Catalysed by 3-oxoacyl-[acyl-carrier protein] reductase: FRACYDRAFT_188091.
15) (3R)-3-Hydroxydecanoyl-[acyl-carrier protein] <=> trans-Dec-2-enoyl-[acp]. (3R)-3-Hydroxydecanoyl-[acyl-carrier protein] <=> trans-Dec-2-enoyl-[acp] + H2O (R04535, EC 4.2.1.59). Catalysed by 3-hydroxyacyl-[acyl-carrier-protein] dehydratase: FabA/Z.
16) trans-Dec-2-enoyl-[acp] <=> Decanoyl-[acp]. Reaction R04961 or R04962.
17) Decanoyl-[acp] + Malonyl-[acyl-carrier protein] <=> 3-Oxododecanoyl-[acp]. Reaction R04963.
18) 3-Oxododecanoyl-[acp] <=> (3R)-3-Hydroxydodecanoyl-[acyl-carrier protein]. (3R)-3-Hydroxydodecanoyl-[acyl-carrier protein] + NADP+ <=> 3-Oxododecanoyl-[acp] + NADPH + H+ (R04964, EC 1.1.1.100). Catalysed by 3-oxoacyl-[acyl-carrier protein] reductase: FRACYDRAFT_188091.
19) (3R)-3-Hydroxydodecanoyl-[acyl-carrier protein] <=> trans-Dodec-2-enoyl-[acp]. (3R)-3-Hydroxydodecanoyl-[acyl-carrier protein] <=> trans-Dodec-2-enoyl-[acp] + H2O (R04965, EC 4.2.1.59). Catalysed by 3-hydroxyacyl-[acyl-carrier-protein] dehydratase: FabA/Z.
20) trans-Dodec-2-enoyl-[acp] <=> Dodecanoyl-[acyl-carrier protein]. Reaction R04724 or R04725.
21) Dodecanoyl-[acyl-carrier protein] + Malonyl-[acyl-carrier protein] <=> 3-Oxotetradecanoyl-[acp]. Reaction R04726.
22) 3-Oxotetradecanoyl-[acp] <=> (3R)-3-Hydroxytetradecanoyl-[acyl-carrier protein]. (3R)-3-Hydroxytetradecanoyl-[acyl-carrier protein] + NADP+ <=> 3-Oxotetradecanoyl-[acp] + NADPH + H+ (R04566, EC 1.1.1.100). Catalysed by 3-oxoacyl-[acyl-carrier protein] reductase: FRACYDRAFT_188091.
23) (3R)-3-Hydroxytetradecanoyl-[acyl-carrier protein] <=> trans-Tetradec-2-enoyl-[acp]. (3R)-3-Hydroxytetradecanoyl-[acyl-carrier protein] <=> trans-Tetradec-2-enoyl-[acp] + H2O (R04568, EC 4.2.1.59). Catalysed by 3-hydroxyacyl-[acyl-carrier-protein] dehydratase: FabA/Z.
24) trans-Tetradec-2-enoyl-[acp] <=> Tetradecanoyl-[acp]. Reaction R04966 or R04967.
25) Tetradecanoyl-[acp] + Malonyl-[acyl-carrier protein] <=> 3-Oxohexadecanoyl-[acp]. Reaction R04968.
26) 3-Oxohexadecanoyl-[acp] <=> (3R)-3-Hydroxypalmitoyl-[acyl-carrier protein]. (3R)-3-Hydroxypalmitoyl-[acyl-carrier protein] + NADP+ <=> 3-Oxohexadecanoyl-[acp] + NADPH + H+ (R04543, EC 1.1.1.100). Catalysed by 3-oxoacyl-[acyl-carrier protein] reductase: FRACYDRAFT_188091.
27) (3R)-3-Hydroxypalmitoyl-[acyl-carrier protein] <=> trans-Hexadec-2-enoyl-[acp]. (3R)-3-Hydroxypalmitoyl-[acyl-carrier protein] <=> trans-Hexadec-2-enoyl-[acp] + H2O (R04544, EC 4.2.1.59). Catalysed by 3-hydroxyacyl-[acyl-carrier-protein] dehydratase: FabA/Z.
28) trans-Hexadec-2-enoyl-[acp] <=> Hexadecanoyl-[acp]. Reaction R04969 or R04970.

[Tocopherol/tocotorienol biosynthesis, homogentisate + phytyl/geranylgeranyl-PP => tocopherol/tocotorienol (module M00112, complete in this genome)]
1) Phytyl diphosphate + Homogentisate <=> 2-Methyl-6-phytylquinol. Phytyl diphosphate + Homogentisate <=> 2-Methyl-6-phytylquinol + Diphosphate + CO2 (R07500, EC 2.5.1.115). Catalysed by homogentisate phytyltransferase / homogentisate geranylgeranyltransferase: VTE2 (FRACYDRAFT_291522).
2) 2-Methyl-6-phytylquinol <=> 2,3-Dimethyl-5-phytylquinol. 2-Methyl-6-phytylquinol + S-Adenosyl-L-methionine <=> 2,3-Dimethyl-5-phytylquinol + S-Adenosyl-L-homocysteine (R07501, EC 2.1.1.295). Catalysed by MPBQ/MSBQ methyltransferase: VTE3 (FRACYDRAFT_277748).
3) 2,3-Dimethyl-5-phytylquinol <=> gamma-Tocopherol (R07502, EC 5.5.1.24). Catalysed by tocopherol cyclase: VTE1 (FRACYDRAFT_242143).
4) gamma-Tocopherol <=> alpha-Tocopherol. S-Adenosyl-L-methionine + gamma-Tocopherol <=> S-Adenosyl-L-homocysteine + alpha-Tocopherol (R07236, EC 2.1.1.95). Catalysed by tocopherol O-methyltransferase: VTE4 (FRACYDRAFT_238951).
5) From the product of step 1: 2-Methyl-6-phytylquinol <=> delta-Tocopherol (R07503, EC 5.5.1.24). Catalysed by tocopherol cyclase: VTE1.
6) delta-Tocopherol <=> beta-Tocopherol. delta-Tocopherol + S-Adenosyl-L-methionine <=> beta-Tocopherol + S-Adenosyl-L-homocysteine (R07504, EC 2.1.1.95). Catalysed by tocopherol O-methyltransferase: VTE4.
7) From the substrate of step 1: Geranylgeranyl diphosphate + Homogentisate <=> 6-Geranylgeranyl-2-methylbenzene-1,4-diol. Geranylgeranyl diphosphate + Homogentisate <=> Diphosphate + 6-Geranylgeranyl-2-methylbenzene-1,4-diol + CO2 (R10708, EC 2.5.1.116). Catalysed by homogentisate phytyltransferase / homogentisate geranylgeranyltransferase: VTE2.
8) 6-Geranylgeranyl-2-methylbenzene-1,4-diol <=> 6-Geranylgeranyl-2,3-dimethylbenzene-1,4-diol. S-Adenosyl-L-methionine + 6-Geranylgeranyl-2-methylbenzene-1,4-diol <=> S-Adenosyl-L-homocysteine + 6-Geranylgeranyl-2,3-dimethylbenzene-1,4-diol (R10710, EC 2.1.1.295). Catalysed by MPBQ/MSBQ methyltransferase: VTE3.
9) 6-Geranylgeranyl-2,3-dimethylbenzene-1,4-diol <=> gamma-Tocotrienol. gamma-Tocotrienol <=> 6-Geranylgeranyl-2,3-dimethylbenzene-1,4-diol (R10624, EC 5.5.1.24). Catalysed by tocopherol cyclase: VTE1.
10) gamma-Tocotrienol <=> alpha-Tocotrienol. S-Adenosyl-L-methionine + gamma-Tocotrienol <=> S-Adenosyl-L-homocysteine + alpha-Tocotrienol (R10491, EC 2.1.1.95). Catalysed by tocopherol O-methyltransferase: VTE4.
11) From the product of step 7: 6-Geranylgeranyl-2-methylbenzene-1,4-diol <=> delta-Tocotrienol. delta-Tocotrienol <=> 6-Geranylgeranyl-2-methylbenzene-1,4-diol (R10623, EC 5.5.1.24). Catalysed by tocopherol cyclase: VTE1.
12) delta-Tocotrienol <=> beta-Tocotrienol. S-Adenosyl-L-methionine + delta-Tocotrienol <=> S-Adenosyl-L-homocysteine + beta-Tocotrienol (R10492, EC 2.1.1.95). Catalysed by tocopherol O-methyltransferase: VTE4.

[Pentose phosphate pathway (Pentose phosphate cycle) (module M00004, complete in this genome)]
1) beta-D-Glucose 6-phosphate <=> D-Glucono-1,5-lactone 6-phosphate. beta-D-Glucose 6-phosphate + NADP+ <=> D-Glucono-1,5-lactone 6-phosphate + NADPH + H+ (R02736, EC 1.1.1.363, 1.1.1.49). Catalysed by glucose-6-phosphate 1-dehydrogenase: FRACYDRAFT_179718, G6PD1 (FRACYDRAFT_207660). Alternatively: beta-D-Glucose 6-phosphate + NAD+ <=> D-Glucono-1,5-lactone 6-phosphate + NADH + H+ (R10907, EC 1.1.1.363). Catalysed by glucose-6-phosphate 1-dehydrogenase: FRACYDRAFT_179718, G6PD1.
2) D-Glucono-1,5-lactone 6-phosphate <=> 6-Phospho-D-gluconate. D-Glucono-1,5-lactone 6-phosphate + H2O <=> 6-Phospho-D-gluconate (R02035, EC 3.1.1.31). Catalysed by 6-phosphogluconolactonase: FRACYDRAFT_220076, FRACYDRAFT_259433.
3) 6-Phospho-D-gluconate <=> D-Ribulose 5-phosphate. 6-Phospho-D-gluconate + NADP+ <=> D-Ribulose 5-phosphate + CO2 + NADPH + H+ (R01528, EC 1.1.1.44). Catalysed by 6-phosphogluconate dehydrogenase: 6PGD_1 (FRACYDRAFT_211512), FRACYDRAFT_246854. Alternatively: 6-Phospho-D-gluconate + NAD+ <=> D-Ribulose 5-phosphate + CO2 + NADH + H+ (R10221, EC 1.1.1.343). Catalysed by 6-phosphogluconate dehydrogenase: 6PGD_1, FRACYDRAFT_246854.
4) D-Ribulose 5-phosphate <=> D-Xylulose 5-phosphate (R01529, EC 5.1.3.1). Catalysed by ribulose-phosphate 3-epimerase: FRACYDRAFT_224823.
5) From the product of step 3: D-Ribulose 5-phosphate <=> D-Ribose 5-phosphate. D-Ribose 5-phosphate <=> D-Ribulose 5-phosphate (R01056, EC 5.3.1.6). Catalysed by ribose 5-phosphate isomerase A: FRACYDRAFT_207790.
6) D-Ribose 5-phosphate + D-Xylulose 5-phosphate <=> Sedoheptulose 7-phosphate + D-Glyceraldehyde 3-phosphate. Sedoheptulose 7-phosphate + D-Glyceraldehyde 3-phosphate <=> D-Ribose 5-phosphate + D-Xylulose 5-phosphate (R01641, EC 2.2.1.1). Catalysed by transketolase: FRACYDRAFT_206407, FRACYDRAFT_259678.
7) Sedoheptulose 7-phosphate + D-Glyceraldehyde 3-phosphate <=> D-Erythrose 4-phosphate + D-Fructose 6-phosphate (R08575, EC 2.2.1.2). Catalysed by transaldolase: FRACYDRAFT_207931.
8) D-Erythrose 4-phosphate + D-Xylulose 5-phosphate <=> D-Fructose 6-phosphate + D-Glyceraldehyde 3-phosphate. D-Fructose 6-phosphate + D-Glyceraldehyde 3-phosphate <=> D-Erythrose 4-phosphate + D-Xylulose 5-phosphate (R01067, EC 2.2.1.1). Catalysed by transketolase: FRACYDRAFT_206407, FRACYDRAFT_259678.
9) D-Fructose 6-phosphate <=> alpha-D-Glucose 6-phosphate. alpha-D-Glucose 6-phosphate <=> D-Fructose 6-phosphate (R13199, EC 5.3.1.9). Catalysed by glucose-6-phosphate isomerase: G6PI2 (FRACYDRAFT_235074), G6PI1 (FRACYDRAFT_240160), G6PI3 (FRACYDRAFT_291634).
10) alpha-D-Glucose 6-phosphate <=> beta-D-Glucose 6-phosphate (R02739, EC 5.1.3.15, 5.3.1.9). Catalysed by glucose-6-phosphate 1-epimerase: FRACYDRAFT_209219, FRACYDRAFT_267353; glucose-6-phosphate isomerase: G6PI2, G6PI1, G6PI3.

[Methionine salvage pathway (module M00034, complete in this genome)]
1) L-Methionine <=> S-Adenosyl-L-methionine. Orthophosphate + Diphosphate + S-Adenosyl-L-methionine <=> ATP + L-Methionine + H2O (R00177, EC 2.5.1.6). Catalysed by S-adenosylmethionine synthetase: FRACYDRAFT_206912, FRACYDRAFT_271944.
2) S-Adenosyl-L-methionine <=> S-Adenosylmethioninamine. S-Adenosyl-L-methionine + H+ <=> S-Adenosylmethioninamine + CO2 (R00178, EC 4.1.1.50). Catalysed by S-adenosylmethionine decarboxylase: FRACYDRAFT_274844.
3) S-Adenosylmethioninamine <=> 5'-Methylthioadenosine. S-Adenosylmethioninamine + Putrescine <=> 5'-Methylthioadenosine + Spermidine (R01920, EC 2.5.1.16). Catalysed by spermidine synthase: FRACYDRAFT_165832, Fc_172086 (FRACYDRAFT_172086), FRACYDRAFT_178355, FRACYDRAFT_184716, FRACYDRAFT_184978, Fc_225230 (FRACYDRAFT_225230).
4) 5'-Methylthioadenosine <=> 5-Methylthio-D-ribose. 5'-Methylthioadenosine + H2O <=> Adenine + 5-Methylthio-D-ribose (R01401, EC 3.2.2.16). Catalysed by 5'-methylthioadenosine nucleosidase: FRACYDRAFT_211031.
5) 5-Methylthio-D-ribose <=> S-Methyl-5-thio-D-ribose 1-phosphate. ATP + 5-Methylthio-D-ribose <=> ADP + S-Methyl-5-thio-D-ribose 1-phosphate (R04143, EC 2.7.1.100). Catalysed by 5-methylthioribose kinase: FRACYDRAFT_206872.
6) S-Methyl-5-thio-D-ribose 1-phosphate <=> S-Methyl-5-thio-D-ribulose 1-phosphate (R04420, EC 5.3.1.23). Catalysed by methylthioribose-1-phosphate isomerase: FRACYDRAFT_223582.
7) S-Methyl-5-thio-D-ribulose 1-phosphate <=> 2,3-Diketo-5-methylthiopentyl-1-phosphate. S-Methyl-5-thio-D-ribulose 1-phosphate <=> 2,3-Diketo-5-methylthiopentyl-1-phosphate + H2O (R07392, EC 4.2.1.109). Catalysed by methylthioribulose 1-phosphate dehydratase / enolase-phosphatase E1: FRACYDRAFT_177880.
8) 2,3-Diketo-5-methylthiopentyl-1-phosphate <=> 2-Hydroxy-3-keto-5-methylthiopentenyl-1-phosphate. Reaction R07393.
9) 2-Hydroxy-3-keto-5-methylthiopentenyl-1-phosphate <=> 1,2-Dihydroxy-5-(methylthio)pent-1-en-3-one. Reaction R07394.
  Alternative to steps 8-9: 2,3-Diketo-5-methylthiopentyl-1-phosphate <=> 1,2-Dihydroxy-5-(methylthio)pent-1-en-3-one. 2,3-Diketo-5-methylthiopentyl-1-phosphate + H2O <=> 1,2-Dihydroxy-5-(methylthio)pent-1-en-3-one + Orthophosphate (R07395, EC 3.1.3.77). Catalysed by methylthioribulose 1-phosphate dehydratase / enolase-phosphatase E1: FRACYDRAFT_177880.
10) 1,2-Dihydroxy-5-(methylthio)pent-1-en-3-one <=> 4-Methylthio-2-oxobutanoic acid. 1,2-Dihydroxy-5-(methylthio)pent-1-en-3-one + Oxygen <=> 4-Methylthio-2-oxobutanoic acid + Formate (R07364, EC 1.13.11.54). Catalysed by 1,2-dihydroxy-3-keto-5-methylthiopentene dioxygenase: FRACYDRAFT_143530, FRACYDRAFT_224665, FRACYDRAFT_269716.
11) 4-Methylthio-2-oxobutanoic acid <=> L-Methionine. 4-Methylthio-2-oxobutanoic acid + L-Glutamate <=> L-Methionine + 2-Oxoglutarate (R07396, EC 2.6.1.5). Catalysed by tyrosine aminotransferase: TAT1 (FRACYDRAFT_250461).

[Glycolysis (Embden-Meyerhof pathway), glucose => pyruvate (module M00001, complete in this genome)]
1) alpha-D-Glucose <=> alpha-D-Glucose 6-phosphate. ATP + alpha-D-Glucose <=> ADP + alpha-D-Glucose 6-phosphate (R01786, EC 2.7.1.2). Catalysed by glucokinase: GLK2 (FRACYDRAFT_216851).
2) alpha-D-Glucose 6-phosphate <=> D-Fructose 6-phosphate. Reaction R13199 (G6PI2, G6PI1, G6PI3), as in step 9 of module M00004.
3) D-Fructose 6-phosphate <=> D-Fructose 1,6-bisphosphate. ATP + D-Fructose 6-phosphate <=> ADP + D-Fructose 1,6-bisphosphate (R00756, EC 2.7.1.11). Catalysed by 6-phosphofructokinase 1: ATP-PFK1 (FRACYDRAFT_273844).
4) D-Fructose 1,6-bisphosphate <=> Glycerone phosphate + D-Glyceraldehyde 3-phosphate (R01068, EC 4.1.2.13). Catalysed by fructose-bisphosphate aldolase, class I: FRACYDRAFT_179823, FRACYDRAFT_182808, FRACYDRAFT_191311; fructose-bisphosphate aldolase, class II: FRACYDRAFT_206976, FRACYDRAFT_258994, FRACYDRAFT_269285.
5) Glycerone phosphate <=> D-Glyceraldehyde 3-phosphate. D-Glyceraldehyde 3-phosphate <=> Glycerone phosphate (R01015, EC 5.3.1.1). Catalysed by triosephosphate isomerase (TIM): FRACYDRAFT_240596, FRACYDRAFT_274452.
6) D-Glyceraldehyde 3-phosphate <=> 3-Phospho-D-glyceroyl phosphate. D-Glyceraldehyde 3-phosphate + Orthophosphate + NAD+ <=> 3-Phospho-D-glyceroyl phosphate + NADH + H+ (R01061, EC 1.2.1.12). Catalysed by glyceraldehyde 3-phosphate dehydrogenase (phosphorylating): GAPDH2A (FRACYDRAFT_173478), GAPC1 (FRACYDRAFT_222778), GAPDH4 (FRACYDRAFT_269867), GAPDH2B (FRACYDRAFT_270428), TIM_GAPDH1 (FRACYDRAFT_275634), GAPDH1 (FRACYDRAFT_275635).
7) 3-Phospho-D-glyceroyl phosphate <=> 3-Phospho-D-glycerate. ATP + 3-Phospho-D-glycerate <=> ADP + 3-Phospho-D-glyceroyl phosphate (R01512, EC 2.7.2.3). Catalysed by phosphoglycerate kinase: PGK2B (FRACYDRAFT_208673), PKG3 (FRACYDRAFT_209502), PGK2A (FRACYDRAFT_209933), PGK1 (FRACYDRAFT_210020).
8) 3-Phospho-D-glycerate <=> 2-Phospho-D-glycerate. 2-Phospho-D-glycerate <=> 3-Phospho-D-glycerate (R01518, EC 5.4.2.11). Catalysed by 2,3-bisphosphoglycerate-dependent phosphoglycerate mutase: PGAM1 (FRACYDRAFT_211179), FRACYDRAFT_238967, PGAM4 (FRACYDRAFT_239120), FRACYDRAFT_247569, PGAM10 (FRACYDRAFT_250143), FRACYDRAFT_252624.
9) 2-Phospho-D-glycerate <=> Phosphoenolpyruvate. 2-Phospho-D-glycerate <=> Phosphoenolpyruvate + H2O (R00658, EC 4.2.1.11). Catalysed by enolase 1/2/3: ENO1 (FRACYDRAFT_168155), ENO3 (FRACYDRAFT_184892), ENO2 (FRACYDRAFT_261136).
10) Phosphoenolpyruvate <=> Pyruvate. ATP + Pyruvate <=> ADP + Phosphoenolpyruvate (R00200, EC 2.7.1.40). Catalysed by pyruvate kinase: PK4 (FRACYDRAFT_206063), PK2 (FRACYDRAFT_224993), PK7 (FRACYDRAFT_242838), PK1 (FRACYDRAFT_260072), PK5 (FRACYDRAFT_274784).

[Heme biosynthesis, plants and bacteria, glutamate => heme (module M00121, complete in this genome)]
1) L-Glutamate <=> L-Glutamyl-tRNA(Glu). tRNA(Glu) + L-Glutamate + ATP <=> L-Glutamyl-tRNA(Glu) + Diphosphate + AMP (R05578, EC 6.1.1.17). Catalysed by glutamyl-tRNA synthetase: GTS2 (FRACYDRAFT_228581), GTS1 (FRACYDRAFT_291553).
2) L-Glutamyl-tRNA(Glu) <=> (S)-4-Amino-5-oxopentanoate. L-Glutamyl-tRNA(Glu) + NADPH + H+ <=> (S)-4-Amino-5-oxopentanoate + tRNA(Glu) + NADP+ (R04109, EC 1.2.1.70). Catalysed by glutamyl-tRNA reductase: GTR1 (FRACYDRAFT_226164).
3) (S)-4-Amino-5-oxopentanoate <=> 5-Aminolevulinate. 5-Aminolevulinate <=> (S)-4-Amino-5-oxopentanoate (R02272, EC 5.4.3.8). Catalysed by glutamate-1-semialdehyde 2,1-aminomutase: GSAT (FRACYDRAFT_218589).
4) 5-Aminolevulinate <=> Porphobilinogen. 2 5-Aminolevulinate <=> Porphobilinogen + 2 H2O (R00036, EC 4.2.1.24). Catalysed by porphobilinogen synthase: AlaD (FRACYDRAFT_218256).
5) Porphobilinogen <=> Hydroxymethylbilane. 4 Porphobilinogen + H2O <=> Hydroxymethylbilane + 4 Ammonia (R00084, EC 2.5.1.61). Catalysed by hydroxymethylbilane synthase: PBGD (FRACYDRAFT_205101).
6) Hydroxymethylbilane <=> Uroporphyrinogen III. Hydroxymethylbilane <=> Uroporphyrinogen III + H2O (R03165, EC 4.2.1.75). Catalysed by uroporphyrinogen-III synthase: UROS (FRACYDRAFT_244684).
7) Uroporphyrinogen III <=> Coproporphyrinogen III. Uroporphyrinogen III <=> Coproporphyrinogen III + 4 CO2 (R03197, EC 4.1.1.37). Catalysed by uroporphyrinogen decarboxylase: UROD4 (FRACYDRAFT_216482), UROD3 (FRACYDRAFT_224546), UROD2 (FRACYDRAFT_268500).
8) Coproporphyrinogen III <=> Protoporphyrinogen IX. Coproporphyrinogen III + Oxygen <=> Protoporphyrinogen IX + 2 CO2 + 2 H2O (R03220, EC 1.3.3.3). Catalysed by coproporphyrinogen III oxidase: CPX1 (FRACYDRAFT_240805), CPX2 (FRACYDRAFT_267395).
9) Protoporphyrinogen IX <=> Protoporphyrin. Protoporphyrinogen IX + 3 Oxygen <=> Protoporphyrin + 3 Hydrogen peroxide (R03222, EC 1.3.3.4). Catalysed by protoporphyrinogen/coproporphyrinogen III oxidase: PPX (FRACYDRAFT_261082).
10) Protoporphyrin <=> Heme. Protoporphyrin + Fe2+ <=> Heme + 2 H+ (R00310, EC 4.98.1.1). Catalysed by protoporphyrin/coproporphyrin ferrochelatase: FRACYDRAFT_159442.

[C5 isoprenoid biosynthesis, non-mevalonate pathway (module M00096, complete in this genome)]
1) D-Glyceraldehyde 3-phosphate + Pyruvate <=> 1-Deoxy-D-xylulose 5-phosphate. Pyruvate + D-Glyceraldehyde 3-phosphate <=> 1-Deoxy-D-xylulose 5-phosphate + CO2 (R05636, EC 2.2.1.7). Catalysed by 1-deoxy-D-xylulose-5-phosphate synthase: DXS (FRACYDRAFT_206899).
2) 1-Deoxy-D-xylulose 5-phosphate <=> 2-C-Methyl-D-erythritol 4-phosphate. 2-C-Methyl-D-erythritol 4-phosphate + NADP+ <=> 1-Deoxy-D-xylulose 5-phosphate + NADPH + H+ (R05688, EC 1.1.1.267). Catalysed by 1-deoxy-D-xylulose-5-phosphate reductoisomerase: DXR (FRACYDRAFT_177652).
3) 2-C-Methyl-D-erythritol 4-phosphate <=> 4-(Cytidine 5'-diphospho)-2-C-methyl-D-erythritol. 2-C-Methyl-D-erythritol 4-phosphate + CTP <=> 4-(Cytidine 5'-diphospho)-2-C-methyl-D-erythritol + Diphosphate (R05633, EC 2.7.7.60). Catalysed by 2-C-methyl-D-erythritol 4-phosphate cytidylyltransferase: CMS (FRACYDRAFT_205256).
4) 4-(Cytidine 5'-diphospho)-2-C-methyl-D-erythritol <=> 2-Phospho-4-(cytidine 5'-diphospho)-2-C-methyl-D-erythritol. 4-(Cytidine 5'-diphospho)-2-C-methyl-D-erythritol + ATP <=> 2-Phospho-4-(cytidine 5'-diphospho)-2-C-methyl-D-erythritol + ADP (R05634, EC 2.7.1.148). Catalysed by 4-diphosphocytidyl-2-C-methyl-D-erythritol kinase: CMK (FRACYDRAFT_267640).
5) 2-Phospho-4-(cytidine 5'-diphospho)-2-C-methyl-D-erythritol <=> 2-C-Methyl-D-erythritol 2,4-cyclodiphosphate. 2-Phospho-4-(cytidine 5'-diphospho)-2-C-methyl-D-erythritol <=> 2-C-Methyl-D-erythritol 2,4-cyclodiphosphate + CMP (R05637, EC 4.6.1.12). Catalysed by 2-C-methyl-D-erythritol 2,4-cyclodiphosphate synthase: MCS (FRACYDRAFT_205676).
6) 2-C-Methyl-D-erythritol 2,4-cyclodiphosphate <=> 1-Hydroxy-2-methyl-2-butenyl 4-diphosphate. 2-C-Methyl-D-erythritol 2,4-cyclodiphosphate + 2 Reduced ferredoxin <=> 1-Hydroxy-2-methyl-2-butenyl 4-diphosphate + H2O + 2 Oxidized ferredoxin (R08689, EC 1.17.7.1). Catalysed by (E)-4-hydroxy-3-methylbut-2-enyl-diphosphate synthase: HDS (FRACYDRAFT_259614). Alternatively: 1-Hydroxy-2-methyl-2-butenyl 4-diphosphate + H2O + Oxidized flavodoxin <=> 2-C-Methyl-D-erythritol 2,4-cyclodiphosphate + Reduced flavodoxin (R10859, EC 1.17.7.3). Catalysed by (E)-4-hydroxy-3-methylbut-2-enyl-diphosphate synthase: HDS.
7) 1-Hydroxy-2-methyl-2-butenyl 4-diphosphate <=> Isopentenyl diphosphate. 1-Hydroxy-2-methyl-2-butenyl 4-diphosphate + 2 Reduced ferredoxin + 2 H+ <=> Isopentenyl diphosphate + 2 Oxidized ferredoxin + H2O (R05884, EC 1.17.7.4). Catalysed by 4-hydroxy-3-methylbut-2-en-1-yl diphosphate reductase: HDR (FRACYDRAFT_178522), IDS (FRACYDRAFT_263072).
